# Pentose and glucuronate interconversions - Hydrogenophaga sp. PAMC20947
KEGG pathway hyc00040
Organism: Hydrogenophaga sp. PAMC20947 (Prokaryotes > Bacteria > Betaproteobacteria > Hydrogenophaga)
Projected from a reference pathway through KEGG orthologs, so not all of it need apply to this organism.
Class: Metabolism > Carbohydrate metabolism

Reactions
* UDP-glucose <=> UDP-glucuronate. UDP-glucose + H2O + 2 NAD+ <=> UDP-glucuronate + 2 NADH + 2 H+ (R00286, EC 1.1.1.22). Catalysed by UDPglucose 6-dehydrogenase: E5678_01475.
* D-Xylulose <=> D-Xylulose 5-phosphate. ATP + D-Xylulose <=> ADP + D-Xylulose 5-phosphate (R01639, EC 2.7.1.17). Catalysed by xylulokinase: xylB (E5678_08120).
* D-Glucose 1-phosphate => UDP-glucose. UTP + D-Glucose 1-phosphate <=> Diphosphate + UDP-glucose (R00289, EC 2.7.7.9). Catalysed by UTP--glucose-1-phosphate uridylyltransferase: galU (E5678_00845).
* D-Xylonate <=> 2-Dehydro-3-deoxy-D-xylonate. D-Xylonate <=> 2-Dehydro-3-deoxy-D-xylonate + H2O (R02429, EC 4.2.1.82). Catalysed by xylonate dehydratase: E5678_07355.
* 2,5-Dioxopentanoate => 2-Oxoglutarate. 2,5-Dioxopentanoate + NADP+ + H2O <=> 2-Oxoglutarate + NADPH + H+ (R00264, EC 1.2.1.26). Catalysed by 2,5-dioxopentanoate dehydrogenase: E5678_03450.
* 2-Dehydro-3-deoxy-D-gluconate <=> (4S)-4,6-Dihydroxy-2,5-dioxohexanoate. 2-Dehydro-3-deoxy-D-gluconate + NAD+ <=> (4S)-4,6-Dihydroxy-2,5-dioxohexanoate + NADH + H+ (R01542, EC 1.1.1.127). Catalysed by 2-dehydro-3-deoxy-D-gluconate 5-dehydrogenase: E5678_06845.
* D-Ribulose 5-phosphate <=> D-Xylulose 5-phosphate (R01529, EC 5.1.3.1). Catalysed by ribulose-phosphate 3-epimerase: E5678_10730, E5678_15695.
* Ribitol <=> D-Ribulose. Ribitol + NAD+ <=> D-Ribulose + NADH + H+ (R01895, EC 1.1.1.56). Catalysed by ribitol 2-dehydrogenase: E5678_08100.
* D-Arabitol <=> D-Xylulose. D-Arabitol + NAD+ <=> D-Xylulose + NADH + H+ (R05604, EC 1.1.1.11). Catalysed by D-arabinitol 4-dehydrogenase: E5678_08105.
